Cardiolipin Biosynthesis CL(20:2(11Z,14Z)/16:0/20:4(5Z,8Z,11Z,14Z)/14:0) (SMP0220736)

Organism: Homo sapiens
Category: Metabolite Pathway / Metabolic

Description
Cardiolipin (CL) is an important component of the inner mitochondrial membrane where it constitutes about 20% of the total lipid composition. It is essential for the optimal function of numerous enzymes that are involved in mitochondrial energy metabolism (Wikipedia). Cardiolipin biosynthesis occurs mainly in the mitochondria, but there also exists an alternative synthesis route for CDP-diacylglycerol that takes place in the endoplasmic reticulum. This second route may supplement this pathway. All membrane-localized enzymes are coloured dark green in the image. First, dihydroxyacetone phosphate (or glycerone phosphate) from glycolysis is used by the cytosolic enzyme glycerol-3-phosphate dehydrogenase [NAD(+)] to synthesize sn-glycerol 3-phosphate. Second, the mitochondrial outer membrane enzyme glycerol-3-phosphate acyltransferase esterifies an acyl-group to the sn-1 position of sn-glycerol 3-phosphate to form 1-acyl-sn-glycerol 3-phosphate (lysophosphatidic acid or LPA). Third, the enzyme 1-acyl-sn-glycerol-3-phosphate acyltransferase converts LPA into phosphatidic acid (PA or 1,2-diacyl-sn-glycerol 3-phosphate) by esterifying an acyl-group to the sn-2 position of the glycerol backbone. PA is then transferred to the inner mitochondrial membrane to continue cardiolipin synthesis. Fourth, magnesium-dependent phosphatidate cytidylyltransferase catalyzes the conversion of PA into CDP-diacylglycerol. Fifth, CDP-diacylglycerol--glycerol-3-phosphate 3-phosphatidyltransferase synthesizes phosphatidylglycerophosphate (PGP). Sixth, phosphatidylglycerophosphatase and protein-tyrosine phosphatase dephosphorylates PGP to form phosphatidylglycerol (PG). Last, cardiolipin synthase catalyzes the synthesis of cardiolipin by transferring a phosphatidyl group from a second CDP-diacylglycerol to PG. It requires a divalent metal cation cofactor.

Proteins
Glycerol-3-phosphate dehydrogenase [NAD(+)], cytoplasmic (GPD1, P21695); 1-Acyl-sn-glycerol-3-phosphate acyltransferase epsilon (AGPAT5, Q9NUQ2); Phosphatidate cytidylyltransferase 2 (CDS2, O95674); CDP-diacylglycerol--glycerol-3-phosphate 3-phosphatidyltransferase, mitochondrial (PGS1, Q32NB8); Phosphatidylglycerophosphatase and protein-tyrosine phosphatase 1 (PTPMT1, Q8WUK0); Cardiolipin synthase (CRLS1, Q9UJA2); Glycerol-3-phosphate acyltransferase

Genes in the diagram
GPAM

Metabolites
Coenzyme A; Cytidine monophosphate; Cytidine triphosphate; Dihydroxyacetone phosphate; Eicosadienoyl-CoA; Glycerol 3-phosphate; Hydrogen Ion; LysoPA(20:2(11Z,14Z)/0:0); NAD; NADH; PA(20:2(11Z,14Z)/16:0); PG(16:0/16:0); Phosphate; Pyrophosphate; Water

Reactions among these elements
1. Dihydroxyacetone phosphate + NADH => Glycerol 3-phosphate + NAD; enzyme: Glycerol-3-phosphate dehydrogenase [NAD(+)], cytoplasmic (GPD1)
2. Eicosadienoyl-CoA + Glycerol 3-phosphate => Coenzyme A + LysoPA(20:2(11Z,14Z)/0:0); enzyme: Glycerol-3-phosphate acyltransferase (GPAM)

References
PMID 16678169, PMID 21173190, PMID 22409430, PMID 16460752, PMID 24549054, PMID 7772607, PMID 14702039, PMID 17974005